SRR9274972.asm1 (Gibbons-Lab/2021_microbiome_course_data): Glyoxylate Metabolism
Organism: an organism or community that the file does not name
3 reactions and 2 genes.
The model file names no subsystems; reactions are grouped by the subsystem or pathway that their identifiers have in BiGG, VMH, KEGG or MetaCyc, so a group may be only a fragment of its pathway.

- ATP + (R)-Glycerate -> 3-Phospho-D-glycerate + ADP + H+ in the cytosol. Glycerate kinase (EC 2.7.1.31), encoded by k141_7_39.
- Glyoxylate + H+ + NADH -> Glycolate + NAD+ in the cytosol. Glycolate dehydrogenase (NAD) (EC 1.1.1.26, 1.1.1.29, 1.1.1.79), encoded by k141_15_79.
- Glyoxylate + H+ + NADPH -> Glycolate + NADP+ in the cytosol. Glycolate dehydrogenase (NADP) (EC 1.1.1.79), encoded by k141_15_79.

Genes: k141_7_39, k141_15_79